Cardiolipin Biosynthesis CL(13:0/a-15:0/16:0/19:0) (PW272631)

Organism: Mus musculus
Category: Metabolic
Propagated by homology from PW198141

Description:
Cardiolipin (CL) is an important component of the inner mitochondrial membrane where it constitutes about 20% of the total lipid composition. It is essential for the optimal function of numerous enzymes that are involved in mitochondrial energy metabolism (Wikipedia). Cardiolipin biosynthesis occurs mainly in the mitochondria, but there also exists an alternative synthesis route for CDP-diacylglycerol that takes place in the endoplasmic reticulum. This second route may supplement this pathway. All membrane-localized enzymes are coloured dark green in the image. First, dihydroxyacetone phosphate (or glycerone phosphate) from glycolysis is used by the cytosolic enzyme glycerol-3-phosphate dehydrogenase [NAD(+)] to synthesize sn-glycerol 3-phosphate. Second, the mitochondrial outer membrane enzyme glycerol-3-phosphate acyltransferase esterifies an acyl-group to the sn-1 position of sn-glycerol 3-phosphate to form 1-acyl-sn-glycerol 3-phosphate (lysophosphatidic acid or LPA). Third, the enzyme 1-acyl-sn-glycerol-3-phosphate acyltransferase converts LPA into phosphatidic acid (PA or 1,2-diacyl-sn-glycerol 3-phosphate) by esterifying an acyl-group to the sn-2 position of the glycerol backbone. PA is then transferred to the inner mitochondrial membrane to continue cardiolipin synthesis. Fourth, magnesium-dependent phosphatidate cytidylyltransferase catalyzes the conversion of PA into CDP-diacylglycerol. Fifth, CDP-diacylglycerol--glycerol-3-phosphate 3-phosphatidyltransferase synthesizes phosphatidylglycerophosphate (PGP). Sixth, phosphatidylglycerophosphatase and protein-tyrosine phosphatase dephosphorylates PGP to form phosphatidylglycerol (PG). Last, cardiolipin synthase catalyzes the synthesis of cardiolipin by transferring a phosphatidyl group from a second CDP-diacylglycerol to PG. It requires a divalent metal cation cofactor.

Reactions among these elements:
1. Dihydroxyacetone phosphate + NADH => Glycerol 3-phosphate + NAD; catalyst: Glycerol-3-phosphate dehydrogenase [NAD(+)], cytoplasmic (Gpd1)

Proteins:
Glycerol-3-phosphate dehydrogenase [NAD(+)], cytoplasmic (Gpd1, P13707); Glycerol-3-phosphate dehydrogenase [NAD(+)], cytoplasmic (Gpd1, Q5DTS5); 1-Acyl-sn-glycerol-3-phosphate acyltransferase epsilon (Agpat5, Q9D1E8); 1-acyl-sn-glycerol-3-phosphate acyltransferase epsilon (Agpat5, Q8CGN6); Phosphatidate cytidylyltransferase 2 (Cds2, Q99L43); Phosphatidate cytidylyltransferase 2 (Cds2, Q6NSU1); CDP-diacylglycerol--glycerol-3-phosphate 3-phosphatidyltransferase, mitochondrial (Pgs1, Q8BHF7); CDP-diacylglycerol--glycerol-3-phosphate 3-phosphatidyltransferase, mitochondrial (Pgs1, Q8R4R7); Phosphatidylglycerophosphatase and protein-tyrosine phosphatase 1 (Ptpmt1, Q66GT5); Phosphatidylglycerophosphatase and protein-tyrosine phosphatase 1 (Ptpmt1, Q9D622); Glycerol-3-phosphate acyltransferase; Cardiolipin synthase

Genes in the diagram:
Gpam, Crls1

Metabolites:
Anteisopentadecanoyl-CoA; Coenzyme A; Cytidine monophosphate; Cytidine triphosphate; Dihydroxyacetone phosphate; Glycerol 3-phosphate; Hydrogen Ion; NAD; NADH; PG(16:0/16:0); Phosphate; Pyrophosphate; Tridecanoyl-CoA; Water